One subsystem of SRR9206366.asm1 (Gibbons-Lab/2021_microbiome_course_data), a genome-scale metabolic model of an organism or community that the file does not name: 90 reactions and 77 genes.
The model file names no subsystems; reactions are grouped by the subsystem or pathway that their identifiers have in BiGG, VMH, KEGG or MetaCyc, so a group may be only a fragment of its pathway.

- 4-amino-4-deoxychorismate → 4-Aminobenzoate + H+ + Pyruvate in the cytosol. 4-aminobenzoate synthase (EC 4.1.3.38), encoded by k141_50_87 or k141_56_58.
- 4-Aminobenzoate + 6-hydroxymethyl-dihydropterin pyrophosphate → Dihydropteroate + Diphosphate in the cytosol. Dihydropteroate synthase (EC 2.5.1.15), encoded by k141_27_204.
- ATP + Dihydropteroate + L-Glutamate → ADP + 7,8-Dihydrofolate + H+ + Phosphate in the cytosol. Dihydrofolate synthase (EC 6.3.2.12, 6.3.2.17), encoded by k141_32_47.
- 7,8-Dihydrofolate + H+ + NADPH ⇌ NADP+ + 5,6,7,8-Tetrahydrofolate in the cytosol. Dihydrofolate reductase (EC 1.5.1.3), encoded by k141_1_92 or k141_1_93 or k141_27_204 or k141_54_57.
- Glyceraldehyde 3-phosphate + H+ + Pyruvate → CO2 + 1-deoxy-D-xylulose 5-phosphate in the cytosol. 1-deoxy-D-xylulose 5-phosphate synthase (EC 2.2.1.7), encoded by k141_32_159.
- 1-deoxy-D-xylulose 5-phosphate + H+ + NADPH → 2-C-methyl-D-erythritol 4-phosphate + NADP+ in the cytosol. 1-deoxy-D-xylulose reductoisomerase (EC 1.1.1.267), encoded by k141_27_190.
- 2-C-methyl-D-erythritol 4-phosphate + CTP + H+ → 4-(cytidine 5'-diphospho)-2-C-methyl-D-erythritol + Diphosphate in the cytosol. 2-C-methyl-D-erythritol 4-phosphate cytidylyltransferase (EC 2.7.7.60), encoded by k141_43_65.
- 4-(cytidine 5'-diphospho)-2-C-methyl-D-erythritol + ATP → 2-phospho-4-(cytidine 5'-diphospho)-2-C-methyl-D-erythritol + ADP + H+ in the cytosol. 4-(cytidine 5'-diphospho)-2-C-methyl-D-erythritol kinase (EC 2.7.1.148), encoded by k141_43_48.
- 2-phospho-4-(cytidine 5'-diphospho)-2-C-methyl-D-erythritol → 2-C-methyl-D-erythritol 2,4-cyclodiphosphate + CMP in the cytosol. 2-C-methyl-D-erythritol 2,4-cyclodiphosphate synthase (EC 4.6.1.12), encoded by k141_56_9.
- 2-C-methyl-D-erythritol 2,4-cyclodiphosphate + NADH → 1-hydroxy-2-methyl-2-(E)-butenyl 4-diphosphate + H2O + NAD+ in the cytosol. 2C-methyl-D-erythritol 2,4 cyclodiphosphate dehydratase, encoded by k141_32_126.
- 1-hydroxy-2-methyl-2-(E)-butenyl 4-diphosphate + H+ + NADH → Dimethylallyl diphosphate + H2O + NAD+ in the cytosol. 1-hydroxy-2-methyl-2-(E)-butenyl 4-diphosphate reductase (dmpp) (EC 1.17.1.2), encoded by k141_32_345 or k141_32_42.
- Dimethylallyl diphosphate + Isopentenyl diphosphate → Geranyl diphosphate + Diphosphate in the cytosol. Dimethylallyltranstransferase (EC 2.5.1.1), encoded by k141_32_117 or k141_50_297.
- Geranyl diphosphate + Isopentenyl diphosphate → Farnesyl diphosphate + Diphosphate in the cytosol. Geranyltranstransferase (EC 2.5.1.10), encoded by k141_32_117 or k141_47_46 or k141_50_297.
- Farnesyl diphosphate + 5 Isopentenyl diphosphate → All-trans-Octaprenyl diphosphate + 5 Diphosphate in the cytosol. Octaprenyl pyrophosphate synthase (EC 2.5.1.90), encoded by k141_50_297.
- 1,4-Dihydroxy-2-naphthoate + H+ + All-trans-Octaprenyl diphosphate → 2-Demethylmenaquinol 8 + CO2 + Diphosphate in the cytosol. 1,4-dihydroxy-2-naphthoate octaprenyltransferase (EC 2.5.1.74), encoded by k141_50_307 and k141_61_155.
- 2-Demethylmenaquinol 8 + S-Adenosyl-L-methionine → S-Adenosyl-L-homocysteine + H+ + Menaquinol 8 in the cytosol. S-adenosylmethione:2-demthylmenaquinole methyltransferase (menaquinone 8) (EC 2.1.1.163), encoded by k141_50_404.
- 4-Hydroxybenzoate + All-trans-Octaprenyl diphosphate → 3-Octaprenyl-4-hydroxybenzoate + Diphosphate in the cytosol. Hydroxybenzoate octaprenyltransferase (EC 2.5.1.39), encoded by k141_61_155.
- 3-Octaprenyl-4-hydroxybenzoate + H+ → 2-Octaprenylphenol + CO2 in the cytosol. Octaprenyl-hydroxybenzoate decarboxylase (EC 4.1.1.98), encoded by k141_30_23 or k141_50_307.
- 2-Octaprenylphenol + 0.5 O2 → 2-Octaprenyl-6-hydroxyphenol in the cytosol. 2-Octaprenylphenol hydroxylase, no gene assigned.
- Farnesyl diphosphate + 8 Isopentenyl diphosphate + H+ → 8 Diphosphate + Undecaprenyl diphosphate in the cytosol. Undecaprenyl diphosphate synthase (EC 2.5.1.31), encoded by k141_47_46 or (k141_47_46 and k141_50_297).
- 1-hydroxy-2-methyl-2-(E)-butenyl 4-diphosphate + H+ + NADH → H2O + Isopentenyl diphosphate + NAD+ in the cytosol. 1-hydroxy-2-methyl-2-(E)-butenyl 4-diphosphate reductase (ipdp) (EC 1.17.1.2), encoded by k141_32_345 or k141_32_42.
- 1-deoxy-D-xylulose 5-phosphate + NAD+ + O-Phospho-4-hydroxy-L-threonine → CO2 + 2 H2O + H+ + NADH + Pyridoxine 5'-phosphate + Phosphate in the cytosol. Pyridoxine 5'-phosphate synthase, encoded by k141_32_332 or k141_47_44.
- NAD+ + Pyridoxine 5'-phosphate → H+ + NADH + Pyridoxal 5'-phosphate in the cytosol. Pyridoxine 5'-phosphate oxidase (anaerboic, no gene assigned.
- D-Alanine + Pyridoxal 5'-phosphate → Pyridoxamine 5'-phosphate + Pyruvate in the cytosol. D-alanine transaminase, encoded by k141_54_58.
- L-Alanine + Pyridoxal 5'-phosphate → Pyridoxamine 5'-phosphate + Pyruvate in the cytosol. Alanine transaminase, encoded by k141_54_58.
- Glyceraldehyde 3-phosphate + L-Glutamine + D-Ribulose 5-phosphate ⇌ L-Glutamate + 3 H2O + H+ + Phosphate + Pyridoxal 5'-phosphate in the cytosol. Pyridoxal 5-phosphate synthase (EC 4.3.3.6), no gene assigned.
- ATP + L-Glutamate + TRNA (Glu) → AMP + L-Glutamyl-tRNA(Glu) + Diphosphate in the cytosol. Glutamyl-tRNA synthetase (EC 6.1.1.17, 6.1.1.24), encoded by k141_60_34 or k141_60_50.
- L-Glutamyl-tRNA(Glu) + H+ + NADPH → L-Glutamate 1-semialdehyde + NADP+ + TRNA (Glu) in the cytosol. Glutamyl-tRNA reductase (EC 1.2.1.70), no gene assigned.
- L-Glutamate 1-semialdehyde + H2O + NADP+ → L-Glutamate + 2 H+ + NADPH in the cytosol. GSEALD, no gene assigned.
- L-Glutamate + 2-Oxo-3-hydroxy-4-phosphobutanoate ⇌ 2-Oxoglutarate + O-Phospho-4-hydroxy-L-threonine in the cytosol. O-Phospho-4-hydroxy-L-threonine:2-oxoglutarate aminotransferase (EC 2.6.1.52), encoded by k141_61_66.
- 2-Oxoglutarate + H+ + Isochorismate → 2-succinyl-5-enolpyruvyl-6-hydroxy-3-cyclohexene-1-carboxylate + CO2 in the cytosol. 2-succinyl-5-enolpyruvyl-6-hydroxy-3-cyclohexene-1-carboxylate synthase (EC 2.2.1.9), no gene assigned.
- 2-succinyl-5-enolpyruvyl-6-hydroxy-3-cyclohexene-1-carboxylate → 2-Succinyl-6-hydroxy-2,4-cyclohexadiene-1-carboxylate + Pyruvate in the cytosol. 2-succinyl-6-hydroxy-2,4-cyclohexadiene 1-carboxylate synthase (EC 4.2.99.20), encoded by k141_47_55.
- 2-Succinyl-6-hydroxy-2,4-cyclohexadiene-1-carboxylate → H2O + O-Succinylbenzoate in the cytosol. O-succinylbenzoate-CoA synthase (EC 4.2.1.113), no gene assigned.
- ATP + CoA + O-Succinylbenzoate → AMP + Diphosphate + O-Succinylbenzoyl-CoA in the cytosol. O-succinylbenzoate-CoA ligase (EC 6.2.1.26), encoded by k141_61_153.
- O-Succinylbenzoyl-CoA → CoA + 1,4-Dihydroxy-2-naphthoate in the cytosol. Naphthoate synthase (EC 4.1.3.36), no gene assigned.
- H2O + O-Phospho-4-hydroxy-L-threonine → 4-Hydroxy-L-threonine + Phosphate in the cytosol. 4-Hydroxy-L-threonine synthase (EC 4.2.3.1), encoded by k141_25_29.
- ATP + L-Cysteine + 1-deoxy-D-xylulose 5-phosphate + L-Tyrosine → 4-Hydroxy-benzyl alcohol + 4-Methyl-5-(2-phosphoethyl)-thiazole + L-Alanine + AMP + CO2 + H2O + H+ + Diphosphate in the cytosol. Thiazole phosphate synthesis, no gene assigned.
- 2-Methyl-4-amino-5-hydroxymethylpyrimidine diphosphate + 4-Methyl-5-(2-phosphoethyl)-thiazole + H+ → Diphosphate + Thiamin monophosphate in the cytosol. Thiamine-phosphate diphosphorylase (EC 2.5.1.3), no gene assigned.
- ATP + Thiamin monophosphate → ADP + Thiamine diphosphate in the cytosol. Thiamine-phosphate kinase (EC 2.7.4.16), encoded by k141_32_352 or k141_60_7 or k141_9_55.
- H2O + Thiamine diphosphate → H+ + Phosphate + Thiamin monophosphate in the cytosol. Thiamin pyrophosphatase (EC 3.6.1.-, 3.6.1.15), encoded by k141_50_102.
- L-Aspartate + H+ → Beta-Alanine + CO2 in the cytosol. Aspartate 1-decarboxylase (EC 4.1.1.11, 4.1.1.15), encoded by k141_27_114 or k141_43_73.
- Beta-Alanine + ATP + (R)-Pantoate → AMP + H+ + (R)-Pantothenate + Diphosphate in the cytosol. Pantothenate synthase (EC 6.3.2.1), encoded by k141_43_72.
- ATP + (R)-Pantothenate → D-4'-Phosphopantothenate + ADP + H+ in the cytosol. Pantothenate kinase (EC 2.7.1.33), encoded by k141_30_10.
- D-4'-Phosphopantothenate + CTP + L-Cysteine → N-((R)-4-Phosphopantothenoyl)-L-cysteine + CMP + H+ + Diphosphate in the cytosol. Phosphopantothenate-cysteine ligase (EC 6.3.2.5), encoded by k141_32_393.
- N-((R)-4-Phosphopantothenoyl)-L-cysteine + H+ → CO2 + Pantetheine 4'-phosphate in the cytosol. Phosphopantothenoylcysteine decarboxylase (EC 4.1.1.36), encoded by k141_32_393.
- ATP + H+ + Pantetheine 4'-phosphate → Dephospho-CoA + Diphosphate in the cytosol. Pantetheine-phosphate adenylyltransferase (EC 2.7.7.3), encoded by k141_41_53.
- ATP + Dephospho-CoA → ADP + CoA + H+ in the cytosol. Dephospho-CoA kinase (EC 2.7.1.24), encoded by k141_27_205.
- L-Aspartate + Ubiquinone-8 → H+ + Iminoaspartate + Ubiquinol-8 in the cytosol. L-aspartate oxidase, encoded by k141_32_375.
- Dihydroxyacetone phosphate + Iminoaspartate → 2 H2O + Phosphate + Quinolinate in the cytosol. Quinolinate synthase (EC 2.5.1.72), encoded by k141_50_90.
- 2 H+ + 5-Phospho-alpha-D-ribose 1-diphosphate + Quinolinate → CO2 + Nicotinate D-ribonucleotide + Diphosphate in the cytosol. Nicotinate-nucleotide diphosphorylase (carboxylating) (EC 2.4.2.19), encoded by k141_12_26.
- L-Aspartate + Menaquinone 8 → H+ + Iminoaspartate + Menaquinol 8 in the cytosol. L-aspartate oxidase, encoded by k141_32_375.
- L-Aspartate + Fumarate → H+ + Iminoaspartate + Succinate in the cytosol. L-aspartate oxidase (EC 1.5.99), encoded by k141_32_375.
- L-Aspartate + O2 → Hydrogen peroxide + H+ + Iminoaspartate in the cytosol. L-aspartate oxidase (EC 1.4.3.16), encoded by k141_32_375.
- Chorismate → 4-Hydroxybenzoate + Pyruvate in the cytosol. Chorismate pyruvate lyase (EC 4.1.3.40), no gene assigned.
- D-Ribulose 5-phosphate → 3,4-dihydroxy-2-butanone 4-phosphate + Formate in the cytosol. 3,4-Dihydroxy-2-butanone-4-phosphate synthase (EC 4.1.99.12), encoded by k141_61_81.
- 4-(1-D-Ribitylamino)-5-aminouracil + 3,4-dihydroxy-2-butanone 4-phosphate → 6,7-Dimethyl-8-(1-D-ribityl)lumazine + 2 H2O + Phosphate in the cytosol. Riboflavin synthase (EC 2.5.1.78, 2.5.1.9), encoded by k141_32_307 or k141_43_33 or (k141_32_307 and k141_43_33).
- 2 6,7-Dimethyl-8-(1-D-ribityl)lumazine → 4-(1-D-Ribitylamino)-5-aminouracil + Riboflavin C17H20N4O6 in the cytosol. Riboflavin synthase (EC 2.5.1.9), encoded by k141_32_307 or k141_43_33 or (k141_32_307 and k141_43_33).
- ATP + Riboflavin C17H20N4O6 → ADP + FMN C17H19N4O9P + H+ in the cytosol. Riboflavin kinase (EC 2.7.1.26), encoded by k141_43_76 or k141_61_198.
- ATP + FMN C17H19N4O9P + H+ → FAD + Diphosphate in the cytosol. FMN adenylyltransferase (EC 2.7.7.2), encoded by k141_43_76 or k141_61_198.
- FMN C17H19N4O9P + H+ + NADH → Reduced FMN + NAD+ in the cytosol. FMN reductase (EC 1.5.1.-, 1.5.1.36, 1.5.1.39, 1.5.1.41, 1.5.1.42), encoded by k141_50_409.
- FMN C17H19N4O9P + H+ + NADPH → Reduced FMN + NADP+ in the cytosol. FMN reductase (EC 1.5.1.-, 1.5.1.38, 1.5.1.39), encoded by k141_50_409 or k141_61_114.
- D-Erythrose 4-phosphate + H2O + NAD+ ⇌ 4-Phospho-D-erythronate + 2 H+ + NADH in the cytosol. Erythrose 4-phosphate dehydrogenase (EC 1.2.1.72), encoded by k141_38_12.
- 4-Phospho-D-erythronate + NAD+ ⇌ H+ + NADH + 2-Oxo-3-hydroxy-4-phosphobutanoate in the cytosol. Erythronate 4-phosphate (4per) dehydrogenase (EC 1.1.1.290), encoded by k141_1_44 or k141_61_109.
- ATP + GDP → AMP + H+ + Guanosine 3',5'-bis(diphosphate) in the cytosol. GDP diphosphokinase (EC 2.7.6.5), encoded by k141_50_351 or k141_61_30.
- H2O + Guanosine 3',5'-bis(diphosphate) → GDP + Diphosphate in the cytosol. Guanosine-3',5'-bis(diphosphate) 3'-diphosphatase (EC 3.1.7.2), encoded by k141_61_163 or k141_61_30.
- Oxidized glutathione + H+ + NADPH ⇌ 2 Reduced glutathione + NADP+ in the cytosol. Glutathione oxidoreductase (EC 1.8.1.7), encoded by k141_19_1.
- Reduced glutathione + H2O → Cys Gly + L-Glutamate in the periplasm. Glutathione hydralase (periplasmic) (EC 3.4.19.13), no gene assigned.
- GTP + H2O → 2-Amino-4-hydroxy-6-(erythro-1,2,3-trihydroxypropyl)dihydropteridine triphosphate + Formate + H+ in the cytosol. GTP cyclohydrolase I (EC 3.5.4.16), encoded by k141_50_101.
- 2-Amino-4-hydroxy-6-(erythro-1,2,3-trihydroxypropyl)dihydropteridine triphosphate + H2O → Dihydroneopterin monophosphate + H+ + Diphosphate in the cytosol. Dihydroneopterin triphosphate pyrophosphatase (EC 3.6.1.67), encoded by k141_1_12 or k141_32_93 or k141_9_20.
- Dihydroneopterin monophosphate + H2O → Dihydroneopterin + Phosphate in the cytosol. Dihydroneopterin monophosphate dephosphorylase (EC 3.6.1.-), encoded by k141_1_12 or k141_32_93 or k141_60_44 or k141_9_20.
- Dihydroneopterin ⇌ 6-hydroxymethyl dihydropterin + Glycolaldehyde in the cytosol. Dihydroneopterin aldolase reversible (EC 4.1.2.25), encoded by k141_34_1.
- 6-hydroxymethyl dihydropterin + ATP → 6-hydroxymethyl-dihydropterin pyrophosphate + AMP + H+ in the cytosol. 6-hydroxymethyl-dihydropterin pyrophosphokinase (EC 2.7.6.3), encoded by k141_50_29.
- GTP + 3 H2O → 2,5-Diamino-6-(ribosylamino)-4-(3H)-pyrimidinone 5'-phosphate + Formate + 2 H+ + Diphosphate in the cytosol. GTP cyclohydrolase II (25drapp) (EC 3.5.4.25), encoded by k141_61_81.
- 2,5-Diamino-6-(ribosylamino)-4-(3H)-pyrimidinone 5'-phosphate + H2O + H+ → 5-Amino-6-(5'-phosphoribosylamino)uracil + Ammonium in the cytosol. Diaminohydroxyphosphoribosylaminopryrimidine deaminase (25drapp) (EC 3.5.4.26), no gene assigned.
- 5-Amino-6-(5'-phosphoribosylamino)uracil + H+ + NADPH → 5-Amino-6-(5'-phosphoribitylamino)uracil + NADP+ in the cytosol. 5-amino-6-(5-phosphoribosylamino)uracil reductase (EC 1.1.1.193), encoded by k141_4_35.
- 5-Amino-6-(5'-phosphoribitylamino)uracil + H2O → 4-(1-D-Ribitylamino)-5-aminouracil + Phosphate in the cytosol. Pyrimidine phosphatase (EC 3.1.3.-, 3.1.3.104), encoded by k141_32_307 and k141_43_33.
- ATP + GTP → AMP + Guanosine 3'-diphosphate 5'-triphosphate + H+ in the cytosol. GTP diphosphokinase (EC 2.7.6.5), encoded by k141_50_351 or k141_61_30.
- Guanosine 3'-diphosphate 5'-triphosphate + H2O → GTP + Diphosphate in the cytosol. Guanosine 3'-diphosphate 5'-triphosphate 3'-diphosphatase (EC 3.1.7.2), encoded by k141_61_163 or k141_61_30.
- Chorismate ⇌ Isochorismate in the cytosol. Isochorismate synthase (EC 5.4.4.2), no gene assigned.
- ATP + L-Threonine → ADP + H+ + L-Threonine O-3-phosphate in the cytosol. L threonine kinase (EC 2.7.1.177), encoded by k141_61_8.
- 3-Methyl-2-oxobutanoate + H2O + 5,10-Methylenetetrahydrofolate → 2-Dehydropantoate + 5,6,7,8-Tetrahydrofolate in the cytosol. 3-methyl-2-oxobutanoate hydroxymethyltransferase (EC 2.1.2.11), encoded by k141_60_31.
- 2-Dehydropantoate + H+ + NADPH → NADP+ + (R)-Pantoate in the cytosol. 2-dehydropantoate 2-reductase (EC 1.1.1.169), encoded by k141_25_34.
- H2O + NAD+ → AMP + 2 H+ + NMN in the cytosol. NAD diphosphatase (EC 3.6.1.22, 3.6.1.9), encoded by k141_27_160 or k141_36_3.
- ATP + H+ + NMN → NAD+ + Diphosphate in the cytosol. Nicotinamide-nucleotide adenylyltransferase (EC 2.7.7.1, 2.7.7.18), encoded by k141_61_63.
- H2O + NMN → Ammonium + Nicotinate D-ribonucleotide in the cytosol. Nicotinamide-nucleotide amidase (EC 3.5.1.42), encoded by k141_1_42.
- ATP + NAD+ → ADP + H+ + NADP+ in the cytosol. NAD kinase (EC 2.7.1.23), encoded by k141_47_45.
- H2O + NAD+ → ADPribose + H+ + Nicotinamide in the cytosol. NAD nucleosidase (EC 3.2.2.5, 3.2.2.6, 3.5.1.-), no gene assigned.
- ATP + Deamino-NAD+ + Ammonium → AMP + H+ + NAD+ + Diphosphate in the cytosol. NAD synthase (nh3) (EC 6.3.1.5, 6.3.5.1), encoded by k141_19_35 or k141_9_44.
- 5-amino-1-(5-phospho-D-ribosyl)imidazole + H2O + NAD+ → 4-Amino-2-methyl-5-phosphomethylpyrimidine + 2 Formate + 3 H+ + NADH in the cytosol. 4-amino-2-methyl-5-phosphomethylpyrimidine synthetase, no gene assigned.
- 4-Amino-2-methyl-5-phosphomethylpyrimidine + ATP → 2-Methyl-4-amino-5-hydroxymethylpyrimidine diphosphate + ADP in the cytosol. Phosphomethylpyrimidine kinase (EC 2.7.4.7), no gene assigned.

Subsystem: Cofactor and Prosthetic Group Biosynthesis